One subsystem of Gut microbiome atlas model msp_1084, a genome-scale metabolic model of [Eubacterium] sp. ER2 (metagenomic species pangenome msp_1084): 32 reactions.
The model file names no subsystems; reactions are grouped by the subsystem or pathway that their identifiers have in BiGG, VMH, KEGG or MetaCyc, so a group may be only a fragment of its pathway.

1. Cytidine-5'-monophosphate phosphoribo(deoxyribo)hydrolase, EC 3.2.2.10
   H2O + CMP ⇌ ribose-5-phosphate + Cytosine  (cytosol)

2. Uracil hydro-lyase (adding D-ribose 5-phosphate), EC 4.2.1.70
   Uracil + ribose-5-phosphate → H2O + Pseudouridine 5'-phosphate  (cytosol)

3. ATP:CMP phosphotransferase, EC 2.7.4.14
   ATP + CMP ⇌ ADP + CDP  (cytosol)

4. ATP:cytidine 5'-phosphotransferase, EC 2.7.1.48
   ATP + Cytidine → ADP + CMP  (cytosol)

5. UTP:cytidine 5'-phosphotransferase, EC 2.7.1.48
   UTP + Cytidine → UDP + CMP  (cytosol)

6. GTP:cytidine 5'-phosphotransferase, EC 2.7.1.48
   GTP + Cytidine → GDP + CMP  (cytosol)

7. UTP:ammonia ligase(ADP-forming), EC 6.3.4.2
   ATP + NH3 + UTP ⇌ ADP + Phosphate + CTP + 2 H+  (cytosol)

8. UTP:ammonia ligase(ADP-forming), EC 6.3.4.2
   H2O + ATP + L-Glutamine + UTP → ADP + Phosphate + L-Glutamate + CTP + 2 H+  (cytosol)

9. Carbon-dioxide:L-glutamine amido-ligase (ADP-forming,, EC 6.3.5.5
   H2O + 2 ATP + L-Glutamine + H2CO3 → 2 ADP + Phosphate + L-Glutamate + H+ + Carbamoylphosphate  (cytosol)

10. Carbamoyl-phosphate:L-aspartate carbamoyltransferase, EC 2.1.3.2
   L-Aspartate + Carbamoylphosphate → Phosphate + 2 H+ + N-Carbamoyl-L-aspartate  (cytosol)

11. (S)-Dihydroorotate amidohydrolase, EC 3.5.2.3
   H2O + S-Dihydroorotate ⇌ H+ + N-Carbamoyl-L-aspartate  (cytosol)

12. ITP:cytidine 5'-phosphotransferase, EC 2.7.1.48
   ITP + Cytidine → CMP + IDP  (cytosol)

13. UMP:pyrophosphate phosphoribosyltransferase, EC 2.4.2.9
   Uracil + PRPP → PPi + UMP  (cytosol)

14. ATP:nucleoside-phosphate phosphotransferase, EC 2.7.4.4, 2.7.4.14, 2.7.4.22, 2.7.4.-
   ATP + UMP ⇌ ADP + UDP  (cytosol)

15. Orotidine-5'-phosphate carboxy-lyase, EC 4.1.1.23
   H+ + Orotidylic acid ⇌ CO2 + UMP  (cytosol)

16. Orotidine-5'-phosphate:pyrophosphate phosphoribosyltransferase, EC 2.4.2.10
   PRPP + Orotate → PPi + Orotidylic acid  (cytosol)

17. Cytidine aminohydrolase, EC 3.5.4.5
   H2O + H+ + Cytidine → NH3 + Uridine  (cytosol)

18. ATP:uridine 5'-phosphotransferase, EC 2.7.1.48
   ATP + Uridine → ADP + UMP  (cytosol)

19. UTP:uridine 5'-phosphotransferase, EC 2.7.1.48
   UTP + Uridine → UDP + UMP  (cytosol)

20. GTP:uridine 5'-phosphotransferase, EC 2.7.1.48
   GTP + Uridine → GDP + UMP  (cytosol)

21. ITP:uridine 5'-phosphotransferase, EC 2.7.1.48
   ITP + Uridine → IDP + UMP  (cytosol)

22. dGTP:uridine 5'-phosphotransferase, EC 2.7.1.48
   dGTP + Uridine → UMP + dGDP  (cytosol)

23. dUTP:uridine 5'-phosphotransferase, EC 2.7.1.48
   Uridine + dUTP → UMP + dUDP  (cytosol)

24. dGTP:cytidine 5'-phosphotransferase, EC 2.7.1.48
   dGTP + Cytidine → CMP + dGDP  (cytosol)

25. ATP:dTMP phosphotransferase, EC 2.7.4.12, 2.7.4.9
   ATP + dTMP ⇌ ADP + dTDP  (cytosol)

26. Deoxycytidine aminohydrolase, EC 3.5.4.14, 3.5.4.5
   H2O + H+ + Deoxycytidine → NH3 + Deoxyuridine  (cytosol)

27. ATP:deoxyuridine 5'-phosphotransferase, EC 2.7.1.21
   ATP + Deoxyuridine → ADP + dUMP  (cytosol)

28. ATP:pseudouridine 5'-phosphotransferase, EC 2.7.1.83
   ATP + Pseudouridine → ADP + Pseudouridine 5'-phosphate  (cytosol)

29. Ribonucleotide reductase: UTP, EC 1.17.4.2
   UTP + trdrd → H2O + dUTP + trdox  (cytosol)

30. dUTP nucleotidohydrolase, EC 3.6.1.19, 3.6.1.23
   H2O + dUTP → PPi + dUMP  (cytosol)

31. dUTP:cytidine 5'-phosphotransferase, EC 2.7.1.48
   dUTP + Cytidine → CMP + dUDP  (cytosol)

32. 2'-Deoxyuridine 5'-diphosphate:oxidized-thioredoxin, EC 1.17.4.1
   UDP + trdrd → H2O + dUDP + trdox  (cytosol)

Subsystem: Pyrimidine metabolism